Penicillin and cephalosporin biosynthesis in Bdellovibrio bacteriovorus (strain ATCC 15356 / DSM 50701 / NCIB 9529 / HD100)
Subsystem of Path2Models BMID000000140235, a genome-scale metabolic model of Bdellovibrio bacteriovorus (strain ATCC 15356 / DSM 50701 / NCIB 9529 / HD100). It holds 3 reactions and 3 genes.
The model assigns no subsystems; reactions are grouped by the KEGG pathway of their KEGG reaction, so a group may be only a fragment of its pathway. Arrows are two-way because the pipeline did not curate directions.

1. Penicillin amidohydrolase, EC 3.5.1.11
   H2O + penicillin <-> 6-aminopenicillanic acid zwitterion + fatty acid anion  (intracellular)
   Genes: BD_RS10585

2. Penicillin hydrolase, EC 3.5.2.6
   H2O + penicillin <-> penicilloic acid  (intracellular)
   Genes: BD_RS14715

3. R04147, EC 5.1.1.17
   isopenicillin N(1-) <-> penicillin N(1-)  (intracellular)
   Genes: BD_RS09275

Genes: BD_RS10585, BD_RS14715, BD_RS09275